streptorubin B biosynthesis in an organism or community that the file does not name
Subsystem of akk_GCF_023516715.1 (Zhangjyfree/fast-mic-manuscript), a genome-scale metabolic model of an organism or community that the file does not name. It holds 77 reactions and 4 genes.

1. Dodecanoyl-[acyl-carrier protein]:malonyl-CoA C-acyltransferase(decarboxylating, oxoacyl- and enoyl-reducing) (rxn05324_c0), EC 2.3.1.85, 2.3.1.86
   H+ + NADH + (2E)-Dodecenoyl-[acp] → NAD + Dodecanoyl-ACP  (cytosol)
   Genes: NZ_JAMGSI010000001_1_454 or NZ_JAMGSI010000002_1_710
   KEGG R04724; MetaNetX MNXR109080

2. dodecanoyl-[acyl-carrier-protein]:malonyl-[acyl-carrier-protein] C-acyltransferase (decarboxylating) (rxn05345_c0), EC 2.3.1.179, 2.3.1.41
   H+ + Dodecanoyl-ACP + Malonyl-acyl-carrierprotein- → CO2 + 3-oxotetradecanoyl-acp + ACP  (cytosol)
   Genes: NZ_JAMGSI010000001_1_63 or NZ_JAMGSI010000002_1_710
   KEGG R04726; MetaNetX MNXR109082

3. (3R)-3-Hydroxytetradecanoyl-[acyl-carrier-protein]:NADP+ oxidoreductase (rxn05342_c0), EC 2.3.1.85, 2.3.1.86
   NADP + HMA ⇌ H+ + NADPH + 3-oxotetradecanoyl-acp  (cytosol)
   Genes: NZ_JAMGSI010000002_1_710
   KEGG R04566; MetaNetX MNXR94944

4. acetyl-CoA:[acyl-carrier-protein] S-acetyltransferase (rxn05349_c0), EC 2.3.1.180
   Acetyl-CoA + ACP ⇌ CoA + Acetyl-ACP  (cytosol)
   Genes: NZ_JAMGSI010000002_1_710
   KEGG R01624; MetaNetX MNXR95376

5. Acyl-[acyl-carrier-protein]:malonyl-[acyl-carrier-protein] C-acyltransferase (decarboxylating) (rxn05347_c0), EC 2.3.1.179, 2.3.1.41
   H+ + Malonyl-acyl-carrierprotein- + Acetyl-ACP → CO2 + Acetoacetyl-ACP + ACP  (cytosol)
   Genes: NZ_JAMGSI010000001_1_63 or NZ_JAMGSI010000002_1_710
   KEGG R04355; MetaNetX MNXR100912

6. (3R)-3-Hydroxybutanoyl-[acyl-carrier protein]:NADP+ oxidoreductase (rxn05339_c0), EC 2.3.1.85, 2.3.1.86
   NADP + (R)-3-Hydroxybutanoyl-[acyl-carrier protein] ⇌ H+ + NADPH + Acetoacetyl-ACP  (cytosol)
   Genes: NZ_JAMGSI010000002_1_710
   KEGG R04533; MetaNetX MNXR94951

7. (3R)-3-Hydroxybutanoyl-[acyl-carrier-protein] hydro-lyase (rxn05329_c0), EC 4.2.1.59
   (R)-3-Hydroxybutanoyl-[acyl-carrier protein] → H2O + But-2-enoyl-[acyl-carrier protein]  (cytosol)
   Genes: NZ_JAMGSI010000001_1_916
   KEGG R04428; MetaNetX MNXR94886

8. Butyryl-[acyl-carrier protein]:malonyl-CoA C-acyltransferase(decarboxylating, oxoacyl- and enoyl-reducing) (rxn05322_c0), EC 2.3.1.85, 2.3.1.86
   H+ + NADH + But-2-enoyl-[acyl-carrier protein] → NAD + Butyryl-ACP  (cytosol)
   Genes: NZ_JAMGSI010000001_1_454 or NZ_JAMGSI010000002_1_710
   KEGG R04429; MetaNetX MNXR108883

9. butyryl-[acyl-carrier protein]:malonyl-[acyl-carrier-protein] C-acyltransferase (decarboxylating) (rxn05346_c0), EC 2.3.1.179, 2.3.1.41
   H+ + Butyryl-ACP + Malonyl-acyl-carrierprotein- → CO2 + 3-Oxohexanoyl-[acp] + ACP  (cytosol)
   Genes: NZ_JAMGSI010000001_1_63 or NZ_JAMGSI010000002_1_710
   KEGG R04952; MetaNetX MNXR109245

10. (3R)-3-Hydroxyhexanoyl-[acyl-carrier-protein]:NADP+ oxidoreductase (rxn05337_c0), EC 2.3.1.85, 2.3.1.86
   NADP + D-3-Hydroxyhexanoyl-[acp] ⇌ H+ + NADPH + 3-Oxohexanoyl-[acp]  (cytosol)
   Genes: NZ_JAMGSI010000002_1_710
   KEGG R04953; MetaNetX MNXR94952

11. 3-hydroxyacyl-[acyl-carrier-protein] dehydratase (n-C4:0) (rxn07981_c0), EC 4.2.1.59
   (R)-3-Hydroxyacyl-[acyl-carrier protein] ⇌ H2O + But-2-enoyl-[acyl-carrier protein]  (cytosol)
   Genes: NZ_JAMGSI010000001_1_916

12. (3R)-3-Hydroxybutanoyl-[acyl-carrier-protein] hydro-lyase (rxn05330_c0), EC 2.3.1.85, 2.3.1.86
   D-3-Hydroxyhexanoyl-[acp] ⇌ H2O + (2E)-Hexenoyl-[acp]  (cytosol)
   Genes: NZ_JAMGSI010000001_1_916 or NZ_JAMGSI010000002_1_710
   KEGG R04954; MetaNetX MNXR94887

13. Hexanoyl-[acyl-carrier protein]:malonyl-CoA C-acyltransferase(decarboxylating, oxoacyl- and enoyl-reducing) (rxn05326_c0), EC 2.3.1.85, 2.3.1.86
   H+ + NADH + (2E)-Hexenoyl-[acp] → NAD + Hexanoyl-ACP  (cytosol)
   Genes: NZ_JAMGSI010000001_1_454 or NZ_JAMGSI010000002_1_710
   KEGG R04955; MetaNetX MNXR109246

14. hexanoyl-[acyl-carrier protein]:malonyl-[acyl-carrier-protein] C-acyltransferase (decarboxylating) (rxn05350_c0), EC 2.3.1.179, 2.3.1.41
   H+ + Hexanoyl-ACP + Malonyl-acyl-carrierprotein- → CO2 + 3-oxooctanoyl-acp + ACP  (cytosol)
   Genes: NZ_JAMGSI010000001_1_63 or NZ_JAMGSI010000002_1_710
   KEGG R04957; MetaNetX MNXR109248

15. (3R)-3-Hydroxyoctanoyl-[acyl-carrier-protein]:NADP+ oxidoreductase (rxn05341_c0), EC 2.3.1.85, 2.3.1.86
   NADP + (R)-3-Hydroxyoctanoyl-[acyl-carrier protein] ⇌ H+ + NADPH + 3-oxooctanoyl-acp  (cytosol)
   Genes: NZ_JAMGSI010000002_1_710
   KEGG R04536; MetaNetX MNXR94953

16. (3R)-3-Hydroxypalmitoyl-[acyl-carrier-protein] hydro-lyase (rxn05332_c0), EC 2.3.1.85, 2.3.1.86
   R-3-hydroxypalmitoyl-acyl-carrierprotein- ⇌ H2O + (2E)-Hexadecenoyl-[acp]  (cytosol)
   Genes: NZ_JAMGSI010000001_1_916 or NZ_JAMGSI010000002_1_710
   KEGG R04544; MetaNetX MNXR94881

17. Hexadecanoyl-[acyl-carrier protein]:malonyl-CoA C-acyltransferase(decarboxylating, oxoacyl- and enoyl-reducing) (rxn05328_c0), EC 2.3.1.85, 2.3.1.86
   H+ + NADH + (2E)-Hexadecenoyl-[acp] → NAD + hexadecanoyl-acp  (cytosol)
   Genes: NZ_JAMGSI010000001_1_454 or NZ_JAMGSI010000002_1_710
   KEGG R04969; MetaNetX MNXR109258

18. trans hexadecenoyl-[acp] reductase (rxn08392_c0), EC 1.3.1.9
   H+ + NADH + (2E)-Hexadecenoyl-[acp] → NAD + Palmitoyl-ACP  (cytosol)
   Genes: NZ_JAMGSI010000001_1_454

19. 3-oxoacyl-[acyl-carrier-protein] synthase (n-C18:0) (rxn08001_c0), EC 2.3.1.179, 2.3.1.41
   H+ + Malonyl-acyl-carrierprotein- + Palmitoyl-ACP → CO2 + ACP + 3-Oxooctadecanoyl-[acyl-carrier protein]  (cytosol)
   Genes: NZ_JAMGSI010000001_1_63

20. 3-oxoacyl-[acyl-carrier-protein] reductase (n-C18:0) (rxn07992_c0), EC 1.1.1.100
   H+ + NADPH + 3-Oxooctadecanoyl-[acyl-carrier protein] ⇌ NADP + R-3-Hydroxyoctadecanoyl-acyl-carrierprotein-  (cytosol)

21. 3-hydroxyacyl-[acyl-carrier-protein] dehydratase (n-C18:0) (rxn07979_c0), EC 4.2.1.59
   R-3-Hydroxyoctadecanoyl-acyl-carrierprotein- → H2O + trans-octadec-2-enoyl-[acyl-carrier protein]  (cytosol)
   Genes: NZ_JAMGSI010000001_1_916
   KEGG R07764; MetaNetX MNXR94883

22. (3R)-3-Hydroxybutanoyl-[acyl-carrier-protein] hydro-lyase (rxn05334_c0), EC 2.3.1.85, 2.3.1.86
   (R)-3-Hydroxyoctanoyl-[acyl-carrier protein] → H2O + (2E)-Octenoyl-[acp]  (cytosol)
   Genes: NZ_JAMGSI010000001_1_916 or NZ_JAMGSI010000002_1_710
   KEGG R04537; MetaNetX MNXR94888

23. Octanoyl-[acyl-carrier protein]:malonyl-CoA C-acyltransferase(decarboxylating, oxoacyl- and enoyl-reducing) (rxn05325_c0), EC 2.3.1.85, 2.3.1.86
   H+ + NADH + (2E)-Octenoyl-[acp] → NAD + Octanoyl-ACP  (cytosol)
   Genes: NZ_JAMGSI010000001_1_454 or NZ_JAMGSI010000002_1_710
   KEGG R04958; MetaNetX MNXR109249

24. Octanoyl-[acyl-carrier protein]:malonyl-[acyl-carrier-protein] C-acyltransferase (decarboxylating) (rxn05343_c0), EC 2.3.1.179, 2.3.1.41
   H+ + Octanoyl-ACP + Malonyl-acyl-carrierprotein- → CO2 + 3-oxodecanoyl-acp + ACP  (cytosol)
   Genes: NZ_JAMGSI010000001_1_63 or NZ_JAMGSI010000002_1_710
   KEGG R04960; MetaNetX MNXR109251

25. (3R)-3-Hydroxydecanoyl-[acyl-carrier-protein]:NADP+ oxidoreductase (rxn05338_c0), EC 2.3.1.85, 2.3.1.86
   H+ + NADPH + 3-oxodecanoyl-acp → NADP + (R)-3-Hydroxydecanoyl-[acyl-carrier protein]  (cytosol)
   Genes: NZ_JAMGSI010000002_1_710
   KEGG R04534; MetaNetX MNXR94941

26. (3R)-3-Hydroxybutanoyl-[acyl-carrier-protein] hydro-lyase (rxn05333_c0), EC 2.3.1.85, 2.3.1.86
   (R)-3-Hydroxydecanoyl-[acyl-carrier protein] ⇌ H2O + (2E)-Decenoyl-[acp]  (cytosol)
   Genes: NZ_JAMGSI010000001_1_916 or NZ_JAMGSI010000002_1_710
   KEGG R04535; MetaNetX MNXR94876

27. Decanoyl-[acyl-carrier protein]:malonyl-CoA C-acyltransferase(decarboxylating, oxoacyl- and enoyl-reducing) (rxn05327_c0), EC 2.3.1.85, 2.3.1.86
   H+ + NADH + (2E)-Decenoyl-[acp] → NAD + Decanoyl-ACP  (cytosol)
   Genes: NZ_JAMGSI010000001_1_454 or NZ_JAMGSI010000002_1_710
   KEGG R04961; MetaNetX MNXR109252

28. Decanoyl-[acyl-carrier protein]:malonyl-[acyl-carrier-protein] C-acyltransferase (decarboxylating) (rxn05348_c0), EC 2.3.1.179, 2.3.1.41
   H+ + Decanoyl-ACP + Malonyl-acyl-carrierprotein- → CO2 + 3-oxododecanoyl-acp + ACP  (cytosol)
   Genes: NZ_JAMGSI010000001_1_63 or NZ_JAMGSI010000002_1_710
   KEGG R04963; MetaNetX MNXR109254

29. (3R)-3-Hydroxydodecanoyl-[acyl-carrier-protein]:NADP+ oxidoreductase (rxn05340_c0), EC 2.3.1.85, 2.3.1.86
   NADP + D-3-Hydroxydodecanoyl-[acp] ⇌ H+ + NADPH + 3-oxododecanoyl-acp  (cytosol)
   Genes: NZ_JAMGSI010000002_1_710
   KEGG R04964; MetaNetX MNXR94942

30. (3R)-3-Hydroxypalmitoyl-[acyl-carrier-protein] hydro-lyase (rxn05335_c0), EC 2.3.1.85, 2.3.1.86
   HMA ⇌ H2O + (2E)-Tetradecenoyl-[acp]  (cytosol)
   Genes: NZ_JAMGSI010000001_1_916 or NZ_JAMGSI010000002_1_710
   KEGG R04568; MetaNetX MNXR94879

31. Tetradecanoyl-[acyl-carrier protein]:malonyl-CoA C-acyltransferase(decarboxylating, oxoacyl- and enoyl-reducing) (rxn05323_c0), EC 2.3.1.85, 2.3.1.86
   H+ + NADH + (2E)-Tetradecenoyl-[acp] → NAD + Myristoyl-ACP  (cytosol)
   Genes: NZ_JAMGSI010000001_1_454 or NZ_JAMGSI010000002_1_710
   KEGG R04966; MetaNetX MNXR109255

32. Tetradecanoyl-[acyl-carrier protein]:malonyl-[acyl-carrier-protein] C-acyltransferase (decarboxylating) (rxn05344_c0), EC 2.3.1.179, 2.3.1.41
   H+ + Myristoyl-ACP + Malonyl-acyl-carrierprotein- → CO2 + 3-oxohexadecanoyl-acp + ACP  (cytosol)
   Genes: NZ_JAMGSI010000001_1_63 or NZ_JAMGSI010000002_1_710
   KEGG R04968; MetaNetX MNXR109257

33. (3R)-3-Hydroxypalmitoyl-[acyl-carrier-protein]:NADP+ oxidoreductase (rxn05336_c0), EC 2.3.1.85, 2.3.1.86
   NADP + R-3-hydroxypalmitoyl-acyl-carrierprotein- ⇌ H+ + NADPH + 3-oxohexadecanoyl-acp  (cytosol)
   Genes: NZ_JAMGSI010000002_1_710
   KEGG R04543; MetaNetX MNXR94946

34. 4-methyl-3-oxo-hexanoyl-ACP:NADP+ oxidoreductase (rxn05360_c0), EC 1.1.1.100
   H+ + NADPH + 4-methyl-3-oxo-hexanoyl-ACP ⇌ NADP + 4-methyl-3-hydroxy-hexanoyl-ACP  (cytosol)

35. 6-methyl-3-oxo-octanoyl-ACP:NADP+ oxidoreductase (rxn05364_c0), EC 1.1.1.100
   H+ + NADPH + 6-methyl-3-oxo-octanoyl-ACP ⇌ NADP + 6-methyl-3-hydroxy-octanoyl-ACP  (cytosol)

36. 8-methyl-3-oxo-decanoyl-ACP:NADP+ oxidoreductase (rxn05368_c0), EC 1.1.1.100
   H+ + NADPH + 8-methyl-3-oxo-decanoyl-ACP ⇌ NADP + 8-methyl-3-hydroxy-decanoyl-ACP  (cytosol)

37. 10-methyl-3-oxo-dodecanoyl-ACP:NADP+ oxidoreductase (rxn05372_c0), EC 1.1.1.100
   H+ + NADPH + 10-methyl-3-oxo-dodecanoyl-ACP ⇌ NADP + 10-methyl-3-hydroxy-dodecanoyl-ACP  (cytosol)

38. 12-methyl-3-oxo-tetra-decanoyl-ACP:NADP+ oxidoreductase (rxn05376_c0), EC 1.1.1.100
   H+ + NADPH + 12-methyl-3-oxo-tetra-decanoyl-ACP ⇌ NADP + 12-methyl-3-hydroxy-tetra-decanoyl-ACP  (cytosol)

39. 14-methyl-3-oxo-hexa-decanoyl-ACP:NADP+ oxidoreductase (rxn05380_c0), EC 1.1.1.100
   H+ + NADPH + 14-methyl-3-oxo-hexa-decanoyl-ACP ⇌ NADP + 14-methyl-3-hydroxy-hexa-decanoyl-ACP  (cytosol)

40. 5-methyl-3-oxo-hexanoyl-ACP:NADP+ oxidoreductase (rxn05385_c0), EC 1.1.1.100
   H+ + NADPH + 5-methyl-3-oxo-hexanoyl-ACP ⇌ NADP + 5-methyl-3-hydroxy-hexanoyl-ACP  (cytosol)

41. 7-methyl-3-oxo-octanoyl-ACP:NADP+ oxidoreductase (rxn05389_c0), EC 1.1.1.100
   H+ + NADPH + 7-methyl-3-oxo-octanoyl-ACP ⇌ NADP + 7-methyl-3-hydroxy-octanoyl-ACP  (cytosol)

42. 9-methyl-3-oxo-decanoyl-ACP:NADP+ oxidoreductase (rxn05393_c0), EC 1.1.1.100
   H+ + NADPH + 9-methyl-3-oxo-decanoyl-ACP ⇌ NADP + 9-methyl-3-hydroxy-decanoyl-ACP  (cytosol)

43. 11-methyl-3-oxo-dodecanoyl-ACP:NADP+ oxidoreductase (rxn05397_c0), EC 1.1.1.100
   H+ + NADPH + 11-methyl-3-oxo-dodecanoyl-ACP ⇌ NADP + 11-methyl-3-hydroxy-dodecanoyl-ACP  (cytosol)

44. 13-methyl-3-oxo-tetra-decanoyl-ACP:NADP+ oxidoreductase (rxn05401_c0), EC 1.1.1.100
   H+ + NADPH + 13-methyl-3-oxo-tetra-decanoyl-ACP ⇌ NADP + 13-methyl-3-hydroxy-tetra-decanoyl-ACP  (cytosol)

45. 15-methyl-3-oxo-hexa-decanoyl-ACP:NADP+ oxidoreductase (rxn05405_c0), EC 1.1.1.100
   H+ + NADPH + 15-methyl-3-oxo-hexa-decanoyl-ACP ⇌ NADP + 15-methyl-3-hydroxy-hexa-decanoyl-ACP  (cytosol)

46. 4-methyl-3-oxo-pentanoyl-ACP:NADP+ oxidoreductase (rxn05410_c0), EC 1.1.1.100
   H+ + NADPH + 4-methyl-3-oxo-pentanoyl-ACP ⇌ NADP + 4-methyl-3-hydroxy-pentanoyl-ACP  (cytosol)

47. 6-methyl-3-oxo-heptanoyl-ACP:NADP+ oxidoreductase (rxn05414_c0), EC 1.1.1.100
   H+ + NADPH + 6-methyl-3-oxo-heptanoyl-ACP ⇌ NADP + 6-methyl-3-hydroxy-heptanoyl-ACP  (cytosol)

48. 8-methyl-3-oxo-nonanoyl-ACP:NADP+ oxidoreductase (rxn05418_c0), EC 1.1.1.100
   H+ + NADPH + 8-methyl-3-oxo-nonanoyl-ACP ⇌ NADP + 8-methyl-3-hydroxy-nonanoyl-ACP  (cytosol)

49. 10-methyl-3-oxo-undecanoyl-ACP:NADP+ oxidoreductase (rxn05422_c0), EC 1.1.1.100
   H+ + NADPH + 10-methyl-3-oxo-undecanoyl-ACP ⇌ NADP + 10-methyl-3-hydroxy-undecanoyl-ACP  (cytosol)

50. 12-methyl-3-oxo-tridecanoyl-ACP:NADP+ oxidoreductase (rxn05426_c0), EC 1.1.1.100
   H+ + NADPH + 12-methyl-3-oxo-tridecanoyl-ACP ⇌ NADP + 12-methyl-3-hydroxy-tridecanoyl-ACP  (cytosol)

51. 14-methyl-3-oxo-pentadecanoyl-ACP:NADP+ oxidoreductase (rxn05430_c0), EC 1.1.1.100
   H+ + NADPH + 14-methyl-3-oxo-pentadecanoyl-ACP ⇌ NADP + 14-methyl-3-hydroxy-pentadecanoyl-ACP  (cytosol)

52. 3-Hydroxyoctodecanoyl-ACP:NADP+ oxidoreductase (rxn05461_c0), EC 1.1.1.100
   H+ + NADPH + 3-Oxooctodecanoyl-ACP ⇌ NADP + 3-Hydroxyoctodecanoyl-ACP  (cytosol)

53. acyl-[acyl-carrier-protein]:NAD+ oxidoreductase (rxn05994_c0), EC 1.3.1.9
   H+ + NADH + trans-2,3-Dehydroacyl-[acyl-carrier protein] → NAD + Acyl-[acyl-carrier protein]  (cytosol)
   Genes: NZ_JAMGSI010000001_1_454
   KEGG R01403; MetaNetX MNXR106970

54. (3R)-3-Hydroxypalmitoyl-[acyl-carrier protein] hydro-lyase (rxn06698_c0), EC 4.2.1.59
   R-3-hydroxypalmitoyl-acyl-carrierprotein- ⇌ H2O + 2-Hexadecenoyl-[acyl-carrier protein]  (cytosol)
   Genes: NZ_JAMGSI010000001_1_916

55. rxn07579 (rxn07579_c0), EC 1.3.1.9
   H+ + NADH + (2E)-Octadecenoyl-[acp] → NAD + Stearoyl-[acyl-carrier protein]  (cytosol)
   Genes: NZ_JAMGSI010000001_1_454
   KEGG R07765; MetaNetX MNXR111353

56. 3-oxoacyl-[acyl-carrier-protein] synthase (n-C12:1) (rxn07997_c0), EC 2.3.1.179, 2.3.1.41
   H+ + Malonyl-acyl-carrierprotein- + cis-dec-3-enoyl-[acyl-carrier protein] → CO2 + ACP + 3-oxo-cis-dodec-5-enoyl-[acyl-carrier protein]  (cytosol)
   Genes: NZ_JAMGSI010000001_1_63

57. 3-oxoacyl-[acyl-carrier-protein] reductase (n-C12:1) (rxn07987_c0), EC 1.1.1.100
   H+ + NADPH + 3-oxo-cis-dodec-5-enoyl-[acyl-carrier protein] ⇌ NADP + (R)-3-hydroxy-cis-dodec-5-enoyl-[acyl-carrier protein]  (cytosol)

58. 3-hydroxyacyl-[acyl-carrier-protein] dehydratase (n-C12:1) (rxn07976_c0), EC 4.2.1.59
   (R)-3-hydroxy-cis-dodec-5-enoyl-[acyl-carrier protein] → H2O + trans-3-cis-5-dodecenoyl-[acyl-carrier protein]  (cytosol)
   Genes: NZ_JAMGSI010000001_1_916

59. enoyl-[acyl-carrier-protein] reductase (NADH) (n-C12:1) (rxn08386_c0), EC 1.3.1.9
   H+ + NADH + trans-3-cis-5-dodecenoyl-[acyl-carrier protein] ⇌ NAD + cis-dodec-5-enoyl-[acyl-carrier protein]  (cytosol)
   Genes: NZ_JAMGSI010000001_1_454

60. 3-oxoacyl-[acyl-carrier-protein] synthase (n-C14:1) (rxn07998_c0), EC 2.3.1.179, 2.3.1.41
   H+ + Malonyl-acyl-carrierprotein- + cis-dodec-5-enoyl-[acyl-carrier protein] → CO2 + ACP + 3-oxo-cis-myristol-7-eoyl-[acyl-carrier protein]  (cytosol)
   Genes: NZ_JAMGSI010000001_1_63

61. 3-oxoacyl-[acyl-carrier-protein] reductase (n-C14:1) (rxn07989_c0), EC 1.1.1.100
   H+ + NADPH + 3-oxo-cis-myristol-7-eoyl-[acyl-carrier protein] ⇌ NADP + (R)-3-hydroxy-cis-myristol-7-eoyl-[acyl-carrier protein]  (cytosol)

62. 3-hydroxyacyl-[acyl-carrier-protein] dehydratase (n-C14:1) (rxn07977_c0), EC 4.2.1.59
   (R)-3-hydroxy-cis-myristol-7-eoyl-[acyl-carrier protein] → H2O + trans-3-cis-7-myristoleoyl-[acyl-carrier protein]  (cytosol)
   Genes: NZ_JAMGSI010000001_1_916

63. enoyl-[acyl-carrier-protein] reductase (NADH) (n-C14:1) (rxn08390_c0), EC 1.3.1.9
   H+ + NADH + trans-3-cis-7-myristoleoyl-[acyl-carrier protein] ⇌ NAD + Tetradecenoyl-ACP  (cytosol)
   Genes: NZ_JAMGSI010000001_1_454

64. 3-oxoacyl-[acyl-carrier-protein] synthase (n-C16:1) (rxn08000_c0), EC 2.3.1.179, 2.3.1.41
   H+ + Malonyl-acyl-carrierprotein- + Tetradecenoyl-ACP → CO2 + ACP + 3-oxo-cis-palm-9-eoyl-[acyl-carrier protein]  (cytosol)
   Genes: NZ_JAMGSI010000001_1_63

65. 3-oxoacyl-[acyl-carrier-protein] reductase (n-C16:1) (rxn07991_c0), EC 1.1.1.100
   H+ + NADPH + 3-oxo-cis-palm-9-eoyl-[acyl-carrier protein] ⇌ NADP + (R)-3-hydroxy-cis-palm-9-eoyl-[acyl-carrier protein]  (cytosol)

66. 3-hydroxyacyl-[acyl-carrier-protein] dehydratase (n-C16:1) (rxn07978_c0), EC 4.2.1.59
   (R)-3-hydroxy-cis-palm-9-eoyl-[acyl-carrier protein] → H2O + trans-3-cis-9-palmitoleoyl-[acyl-carrier protein]  (cytosol)
   Genes: NZ_JAMGSI010000001_1_916

67. enoyl-[acyl-carrier-protein] reductase (NADH) (n-C16:1) (rxn08394_c0), EC 1.3.1.9
   H+ + NADH + trans-3-cis-9-palmitoleoyl-[acyl-carrier protein] ⇌ NAD + Hexadecenoyl-ACP  (cytosol)
   Genes: NZ_JAMGSI010000001_1_454

68. 3-oxoacyl-[acyl-carrier-protein] synthase (n-C18:1) (rxn08002_c0), EC 2.3.1.179, 2.3.1.41
   H+ + Malonyl-acyl-carrierprotein- + Hexadecenoyl-ACP → CO2 + ACP + 3-oxo-cis-vacc-11-enoyl-[acyl-carrier protein]  (cytosol)
   Genes: NZ_JAMGSI010000001_1_63

69. 3-oxoacyl-[acyl-carrier-protein] reductase (n-C18:1) (rxn07993_c0), EC 1.1.1.100
   H+ + NADPH + 3-oxo-cis-vacc-11-enoyl-[acyl-carrier protein] ⇌ NADP + (R)-3-hydroxy-cis-vacc-11-enoyl-[acyl-carrier protein]  (cytosol)

70. 3-hydroxyacyl-[acyl-carrier-protein] dehydratase (n-C18:1) (rxn07980_c0), EC 4.2.1.59
   (R)-3-hydroxy-cis-vacc-11-enoyl-[acyl-carrier protein] → H2O + trans-3-cis-11-vacceoyl-[acyl-carrier protein]  (cytosol)
   Genes: NZ_JAMGSI010000001_1_916

71. enoyl-[acyl-carrier-protein] reductase (NADH) (n-C18:1) (rxn08398_c0), EC 1.3.1.9
   H+ + NADH + trans-3-cis-11-vacceoyl-[acyl-carrier protein] ⇌ NAD + Octadecenoyl-ACP  (cytosol)
   Genes: NZ_JAMGSI010000001_1_454

72. beta-ketoacyl-ACP synthase (2) (rxn08766_c0), EC 2.3.1.180
   H+ + Acetyl-CoA + Malonyl-acyl-carrierprotein- → CO2 + CoA + Acetoacetyl-ACP  (cytosol)
   Genes: NZ_JAMGSI010000002_1_710
   KEGG R10707; MetaNetX MNXR100913

73. b-ketoacyl synthetase (Iso-C14:0) (rxn13667_c0), EC 2.3.1.179, 2.3.1.41
   12 H+ + 8 NADPH + 4 Malonyl-acyl-carrierprotein- + Iso-C6:0 ACP → 4 H2O + 4 CO2 + 8 NADP + 4 ACP + Iso-C14:0 ACP  (cytosol)
   Genes: NZ_JAMGSI010000001_1_63

74. b-ketoacyl synthetase (Iso-C15:0) (rxn13668_c0), EC 2.3.1.179, 2.3.1.41
   12 H+ + 8 NADPH + 4 Malonyl-acyl-carrierprotein- + Iso-C7:0 ACP → 4 H2O + 4 CO2 + 8 NADP + 4 ACP + iso-C15:0 ACP  (cytosol)
   Genes: NZ_JAMGSI010000001_1_63

75. b-ketoacyl synthetase (C15:0) (rxn13669_c0), EC 2.3.1.179, 2.3.1.41
   15 H+ + 10 NADPH + 5 Malonyl-acyl-carrierprotein- + Fatty Acid (n-C5:0 ACP) → 5 H2O + 5 CO2 + 10 NADP + 5 ACP + pentadecanoyl-ACP (n-C15:0ACP)  (cytosol)
   Genes: NZ_JAMGSI010000001_1_63

76. b-ketoacyl synthetase (Iso-C16:0) (rxn13671_c0), EC 2.3.1.179, 2.3.1.41
   15 H+ + 10 NADPH + 5 Malonyl-acyl-carrierprotein- + Iso-C6:0 ACP → 5 H2O + 5 CO2 + 10 NADP + 5 ACP + Iso-C16:0 ACP  (cytosol)
   Genes: NZ_JAMGSI010000001_1_63

77. b-ketoacyl synthetase (C17:0) (rxn13673_c0), EC 2.3.1.179, 2.3.1.41
   18 H+ + 12 NADPH + 6 Malonyl-acyl-carrierprotein- + Fatty Acid (n-C5:0 ACP) → 6 H2O + 6 CO2 + 12 NADP + 6 ACP + heptadecanoyl-ACP (n-C17:0ACP)  (cytosol)
   Genes: NZ_JAMGSI010000001_1_63